One subsystem of AGORA2 Helicobacter pylori Hp P 11, a genome-scale metabolic model of Helicobacter pylori Hp P 11, version 2.01: 13 reactions and 20 genes.
Reactions are grouped by the subsystem they have in other AGORA2 strains.

1. Acetyl Coenzyme A C-Acetyltransferase, EC 2.3.1.9
   2 Acetyl-CoA ⇌ Acetoacetyl-CoA + Coenzyme A  (cytoplasm)
   Genes: AYS06_RS04805 or WP_001006922.1 or AYS06_RS04805

2. 2-Aminomuconate Reductase, EC 1.5.1.-
   2-aminomuconate(2-) + Water + proton + Nicotinamide adenine dinucleotide phosphate - reduced → 2-oxoadipate(2-) + Nicotinamide adenine dinucleotide phosphate + Ammonium  (cytoplasm)
   Genes: WP_001169417.1

3. anthranilate synthase, EC 4.1.3.27
   chorismate + L-glutamine → anthranilate + L-glutamate + proton + Pyruvate  (cytoplasm)
   Genes: 992078.3.1584_1.peg or 992078.3.1585_2.peg

4. anthranilate phosphoribosyltransferase, EC 2.4.2.18
   anthranilate + 5-Phospho-alpha-D-ribose 1-diphosphate → Diphosphate + N-(5-Phospho-D-ribosyl)anthranilate  (cytoplasm)
   Genes: 992078.3.1586_5.peg

5. phosphoribosylanthranilate isomerase, EC 5.3.1.24
   N-(5-Phospho-D-ribosyl)anthranilate ⇌ 1-(2-Carboxyphenylamino)-1-deoxy-D-ribulose 5-phosphate  (cytoplasm)
   Genes: 992078.3.1587_9_6.peg

6. indole-3-glycerol-phosphate synthase, EC 4.1.1.48
   1-(2-Carboxyphenylamino)-1-deoxy-D-ribulose 5-phosphate + proton → C-(3-Indolyl)-glycerol 3-phosphate + Carbon dioxide + Water  (cytoplasm)
   Genes: 992078.3.1587_9_6.peg

7. tryptophan synthase (indoleglycerol phosphate), EC 4.2.1.20
   C-(3-Indolyl)-glycerol 3-phosphate + L-serine → Glyceraldehyde 3-phosphate + Water + L-tryptophan  (cytoplasm)
   Genes: 992078.3.1588_11.peg or 992078.3.1589_10.peg

8. (1S,2R)-1-C-(indol-3-yl)glycerol 3-phosphate, EC 4.2.1.20
   C-(3-Indolyl)-glycerol 3-phosphate ⇌ Glyceraldehyde 3-phosphate + Indole  (cytoplasm)
   Genes: (AYS06_RS07550 and AYS06_RS07545) or AYS06_RS00940

9. tryptophan synthase (indole), EC 4.2.1.122, 4.2.1.20
   Indole + L-serine → Water + L-tryptophan  (cytoplasm)
   Genes: (AYS06_RS07550 and AYS06_RS07545) or AYS06_RS00940

10. anthranilate synthase 2, EC 4.1.3.27
   chorismate + Ammonium → anthranilate + Water + proton + Pyruvate  (cytoplasm)
   Genes: AYS06_RS07530 and AYS06_RS07525

11. 5-(2-Formylethyl)-4,6-dihydroxypicolinate: NADP+ Oxidoreductase
   5-(beta-Formylethyl)-4,6-dihydroxypicolinate + Water + Nicotinamide adenine dinucleotide phosphate ⇌ 5-(beta-Carboxyethyl)-4,6-dihydroxypicolinate + 2 proton + Nicotinamide adenine dinucleotide phosphate - reduced  (cytoplasm)
   Genes: WP_000860882.1 or AYS06_RS03330

12. 5-(2-Formylethyl)-4,6-dihydroxypicolinate: NAD+ Oxidoreductase
   5-(beta-Formylethyl)-4,6-dihydroxypicolinate + Water + Nicotinamide adenine dinucleotide ⇌ 5-(beta-Carboxyethyl)-4,6-dihydroxypicolinate + 2 proton + Nicotinamide adenine dinucleotide - reduced  (cytoplasm)
   Genes: WP_000860882.1 or AYS06_RS03330

13. Catalase, EC 1.11.1.6
   2 3-hydroxyanthranilate + 4 O2 → Cinnavalininate + 2 Hydrogen peroxide + 4 proton + 2 superoxide  (cytoplasm)
   Genes: AYS06_RS03700 or AYS06_RS05670 or WP_000247321.1 or WP_000719548.1

Genes: AYS06_RS04805, WP_001006922.1, WP_001169417.1, 992078.3.1586_5.peg, 992078.3.1584_1.peg, 992078.3.1585_2.peg, AYS06_RS07530, AYS06_RS07525, WP_000860882.1, AYS06_RS03330, AYS06_RS03700, AYS06_RS05670, WP_000247321.1, WP_000719548.1, 992078.3.1587_9_6.peg, 992078.3.1588_11.peg, 992078.3.1589_10.peg, AYS06_RS07550, AYS06_RS07545, AYS06_RS00940

Subsystem: Tryptophan metabolism